One subsystem of 28445.10 (emmamglass/ProbioticsAndWomensHealth), a genome-scale metabolic model of Mycobacterium intermedium: 16 reactions and 51 genes.
The model file names no subsystems; reactions are grouped by the subsystem or pathway that their identifiers have in BiGG, VMH, KEGG or MetaCyc, so a group may be only a fragment of its pathway.
Gene identifiers with a prefix, such as mav:MAV_1312, appear to be sequence matches in KEGG and can belong to other species.

1. 4-hydroxyphenylpyruvate:5-amino-6-(D-ribitylamino)uracil 4-hydroxybenzyltransferase, EC 2.5.1.77
   p-hydroxyphenylpyruvate + 4--1-D-Ribitylamino-5-aminouracil + H2O + 2 S-Adenosyl-L-methionine → 2 L-Methionine + Oxalate + 2 5'-Deoxyadenosine + 7,8-didemethyl-8-hydroxy-5-deazariboflavin + NH3 + 3 H+  (cytosol)
   Genes: mav:MAV_1312

2. (2S)-Lactyl-2-Diphospho-5'-Guanosine:7,8-Didemethyl-8-Hydroxy-5-Deazariboflavin Lactylphosphotransferase, EC 2.7.8.28
   lactyl-(2)-diphospho-(5')-guanosine + 7,8-didemethyl-8-hydroxy-5-deazariboflavin → 10-[(2S,3S,4R)-5-{[(1S)-1-carboxylatoethyl phosphonato]oxy}-2,3,4-trihydroxypentyl]-8-hydroxy- 2,4-dioxo-2H,3H,4H,10H-pyrimido[4,5-b]quinolin-3-ide + H+ + GMP  (cytosol)
   Genes: mshg:MSG_01181

3. L-glutamate:coenzyme F420-0 ligase (GDP-forming), EC 6.3.2.31
   L-Glutamate + GTP + 10-[(2S,3S,4R)-5-{[(1S)-1-carboxylatoethyl phosphonato]oxy}-2,3,4-trihydroxypentyl]-8-hydroxy- 2,4-dioxo-2H,3H,4H,10H-pyrimido[4,5-b]quinolin-3-ide → Coenzyme F420-1 + Phosphate + GDP + H+  (cytosol)
   Genes: pud:G9Q38_02375 or tcu:Tcur_4073 or rrd:RradSPS_0882 or mmm:W7S_20390 or rxy:Rxyl_0973

4. L-glutamate:coenzyme F420-1 ligase (GDP-forming), EC 6.3.2.34
   Coenzyme F420-1 + L-Glutamate + GTP → Phosphate + GDP + H+ + Coenzyme F420  (cytosol)
   Genes: pud:G9Q38_02375 or tcu:Tcur_4073 or rrd:RradSPS_0882 or mmm:W7S_20390 or rxy:Rxyl_0973

5. 5,10-Methylenetetrahydromethanopterin:coenzyme-F420 oxidoreductase, EC 1.5.98.2, 1.5.99.11
   Reduced coenzyme F420 + 5,10-Methylenetetrahydromethanopterin ⇌ Coenzyme F420 + 5-Methyl-H4MPT + H+  (cytosol)
   Genes: hala:Hrd1104_10095 or sti:Sthe_2316 or gru:GCWB2_11310 or amyy:YIM_38415 or myv:G155_28015 or mthn:4412656_00262 or salr:FQU85_08510 or barc:AOA65_0782 or bcv:Bcav_1677 or mcht:MCHIJ_11280 or mhas:MHAS_00010 or tcu:Tcur_2584 or naj:B1756_04330 or bsol:FSW04_00070 or mhib:MHIB_00990 or mit:OCO_13230 or mye:AB431_15950 or fal:FRAAL3106 or mma:MM_0628 or mchi:AN480_04710 or gah:GAH_01105 or mja:MJ_1534 or amyc:CU254_17055

6. Hydrogen:Coenzyme F420 Oxidoreductase, EC 1.12.98.1
   H+ + Coenzyme F420 + H2 ⇌ Reduced coenzyme F420  (cytosol)
   Genes: mhu:Mhun_2331 or mpl:Mpal_0085

7. RXN-2962, EC 1.-.-.-, 1.1.1.284
   S-(Hydroxymethyl)glutathione + NAD ⇌ S-Formylglutathione + NADH + H+  (cytosol)
   Genes: gpo:GPOL_c28920 or mtua:CSH63_14830 or mmal:CKJ54_02925 or bts:Btus_1061 or mfj:MFLOJ_41770 or toy:FO059_07865 or nco:AAW31_04245

8. GTP:2-phospho-L-lactate guanylyltransferase, EC 2.7.7.68
   (2S)-2-(phosphonatooxy)propanoate + GTP ⇌ PPi + lactyl-(2)-diphospho-(5')-guanosine  (cytosol)
   Genes: mkn:MKAN_23645

9. carbon-monoxide,water:ferredoxin oxidoreductase, EC 1.2.7.4
   CO2 + 3 H+ + Reducedferredoxin ⇌ CO + H2O + Oxidizedferredoxin  (cytosol)
   Genes: mig:Metig_1379

10. Fructose-Bisphosphate Aldolase, Putative, EC 4.1.2.13
   Glycerone-phosphate + Glyceraldehyde3-phosphate ⇌ D-fructose-1,6-bisphosphate  (cytosol)
   Genes: mcht:MCHIJ_47240 or mkn:MKAN_17620

11. Phosphofructokinase, EC 2.7.1.11
   D-fructose-6-phosphate + ATP ⇌ D-fructose-1,6-bisphosphate + ADP + H+  (cytosol)
   Genes: mce:MCAN_20521 or mhad:B586_15730

12. Fructose-1,6-Bisphosphatase, Putative / D-Fructose-1,6-Bisphosphate 1-Phosphohydrolase, Putative / Fbpase, Putative, EC 3.1.3.11
   H2O + D-fructose-1,6-bisphosphate ⇌ Phosphate + D-fructose-6-phosphate  (cytosol)
   Genes: mmi:MMAR_4367 or mll:B1R94_18795

13. rxn07849, EC 1.2.99.5
   Formylmethanofuran + H2O ⇌ Methanofuran + Formate  (cytosol)
   Genes: mhi:Mhar_0798

14. Formate dehydrogenase (NADP+), EC 1.17.1.10, 1.2.1.43
   NADP + Formate → NADPH + CO2  (cytosol)
   Genes: dgi:Desgi_3847

15. 5,10-methylenetetrahydromethanopterin:glycine hydroxymethyltransferase, EC 2.1.2.-, 2.1.2.1
   H4MPT + L-Serine ⇌ H2O + Glycine + 5,10-Methylenetetrahydromethanopterin  (cytosol)
   Genes: mfj:MFLOJ_47340

16. Coenzyme B:coenzyme M:methanophenazine oxidoreductase, EC 1.8.98.1
   CoM-S-S-CoB + Dihydromethanophenazine ⇌ HTP + Methanophenazine + CoM  (cytosol)
   Genes: mur:EQY75_04500

Genes: mce:MCAN_20521, mhad:B586_15730, hala:Hrd1104_10095, sti:Sthe_2316, gru:GCWB2_11310, amyy:YIM_38415, myv:G155_28015, mthn:4412656_00262, salr:FQU85_08510, barc:AOA65_0782, bcv:Bcav_1677, mcht:MCHIJ_11280, mhas:MHAS_00010, tcu:Tcur_2584, naj:B1756_04330, bsol:FSW04_00070, mhib:MHIB_00990, mit:OCO_13230, mye:AB431_15950, fal:FRAAL3106, mma:MM_0628, mchi:AN480_04710, gah:GAH_01105, mja:MJ_1534, amyc:CU254_17055, mav:MAV_1312, dgi:Desgi_3847, mshg:MSG_01181, pud:G9Q38_02375, tcu:Tcur_4073, rrd:RradSPS_0882, mmm:W7S_20390, rxy:Rxyl_0973, gpo:GPOL_c28920, mtua:CSH63_14830, mmal:CKJ54_02925, bts:Btus_1061, mfj:MFLOJ_41770, toy:FO059_07865, nco:AAW31_04245, mkn:MKAN_23645, mhu:Mhun_2331, mpl:Mpal_0085, mmi:MMAR_4367, mll:B1R94_18795, mig:Metig_1379, mcht:MCHIJ_47240, mkn:MKAN_17620, mhi:Mhar_0798, mfj:MFLOJ_47340, mur:EQY75_04500

Subsystem: Methane metabolism